One subsystem of AGORA2 Shigella dysenteriae 1617, a genome-scale metabolic model of Shigella dysenteriae 1617, version 2.01: 1049 reactions (part 2 of 6).

reaction | equation | compartment | EC | gene rule | PMID
L-alanyl-L-aspartate transport via ABC system, periplasmatic | L-alanyl-L-aspartate [periplasm] + ATP [cytosol] + Water [cytosol] => ADP [cytosol] + L-alanyl-L-aspartate [cytosol] + proton [cytosol] + hydrogenphosphate [cytosol] | several | - | - | -
L-alanyl-L-glutamine diffusion extracellular to periplasm | L-alanyl-L-glutamine [extracellular space] <=> L-alanyl-L-glutamine [periplasm] | several | - | - | -
L-alanyl-L-glutamine transport via ABC system, periplasmatic | L-alanyl-L-glutamine [periplasm] + ATP [cytosol] + Water [cytosol] => ADP [cytosol] + L-alanyl-L-glutamine [cytosol] + proton [cytosol] + hydrogenphosphate [cytosol] | several | - | - | -
L-alanyl-L-glutamate diffusion extracellular to periplasm | L-alanyl-L-glutamate [extracellular space] <=> L-alanyl-L-glutamate [periplasm] | several | - | - | -
L-alanyl-L-glutamate transport via ABC system, periplasmatic | L-alanyl-L-glutamate [periplasm] + ATP [cytosol] + Water [cytosol] => ADP [cytosol] + L-alanyl-L-glutamate [cytosol] + proton [cytosol] + hydrogenphosphate [cytosol] | several | - | - | -
L-alanylglycine diffusion extracellular to periplasm | L-alanylglycine [extracellular space] <=> L-alanylglycine [periplasm] | several | - | - | -
L-alanylglycine transport via ABC system, periplasmatic | L-alanylglycine [periplasm] + ATP [cytosol] + Water [cytosol] => ADP [cytosol] + L-alanylglycine [cytosol] + proton [cytosol] + hydrogenphosphate [cytosol] | several | - | - | -
L-alanyl-L-histidine diffusion extracellular to periplasm | L-alanyl-L-histidine [extracellular space] <=> L-alanyl-L-histidine [periplasm] | several | - | - | -
L-alanyl-L-histidine transport via ABC system, periplasmatic | L-alanyl-L-histidine [periplasm] + ATP [cytosol] + Water [cytosol] => ADP [cytosol] + L-alanyl-L-histidine [cytosol] + proton [cytosol] + hydrogenphosphate [cytosol] | several | - | - | -
L-alanyl-L-leucine diffusion extracellular to periplasm | L-alanyl-L-leucine [extracellular space] <=> L-alanyl-L-leucine [periplasm] | several | - | - | -
L-alanyl-L-leucine transport via ABC system, periplasmatic | L-alanyl-L-leucine [periplasm] + ATP [cytosol] + Water [cytosol] => ADP [cytosol] + L-alanyl-L-leucine [cytosol] + proton [cytosol] + hydrogenphosphate [cytosol] | several | - | - | -
L-alanyl-L-threonine diffusion extracellular to periplasm | L-alanyl-L-threonine [extracellular space] <=> L-alanyl-L-threonine [periplasm] | several | - | - | -
L-alanyl-L-threonine transport via ABC system, periplasmatic | L-alanyl-L-threonine [periplasm] + ATP [cytosol] + Water [cytosol] => ADP [cytosol] + L-alanyl-L-threonine [cytosol] + proton [cytosol] + hydrogenphosphate [cytosol] | several | - | - | -
D-alanine diffusion extracellular to periplasm | D-alanine [extracellular space] <=> D-alanine [periplasm] | several | - | - | -
D-Alanine Transport via Proton Symport, periplasmatic | D-alanine [periplasm] + proton [periplasm] <=> D-alanine [cytosol] + proton [cytosol] | several | - | - | -
L-alanine diffusion extracellular to periplasm | L-alanine [extracellular space] <=> L-alanine [periplasm] | several | - | - | -
Transport of Alanine via Pat4, periplasmatic | L-alanine [periplasm] <=> L-alanine [cytosol] | several | - | - | -
4-Hydroxyalprazolam Glucuronide diffusion extracellular to periplasm | 4-Hydroxyalprazolam Glucuronide [extracellular space] <=> 4-Hydroxyalprazolam Glucuronide [periplasm] | several | - | - | -
Glucuronate transport in via proton symport 4-Hydroxyalprazolam Glucuronide, periplasmatic | 4-Hydroxyalprazolam Glucuronide [periplasm] + proton [periplasm] => 4-Hydroxyalprazolam Glucuronide [cytosol] + proton [cytosol] | several | - | - | -
beta-glucuronidase reaction product export 4-Hydroxyalprazolam, periplasmatic | 4-Hydroxyalprazolam [cytosol] => 4-Hydroxyalprazolam [periplasm] | several | - | - | -
4-Hydroxyalprazolam diffusion extracellular to periplasm | 4-Hydroxyalprazolam [extracellular space] <=> 4-Hydroxyalprazolam [periplasm] | several | - | - | -
Alpha-Hydroxyalprazolam Glucuronide diffusion extracellular to periplasm | Alpha-Hydroxyalprazolam Glucuronide [extracellular space] <=> Alpha-Hydroxyalprazolam Glucuronide [periplasm] | several | - | - | -
Glucuronate transport in via proton symport Alpha-Hydroxyalprazolam Glucuronide, periplasmatic | Alpha-Hydroxyalprazolam Glucuronide [periplasm] + proton [periplasm] => Alpha-Hydroxyalprazolam Glucuronide [cytosol] + proton [cytosol] | several | - | - | -
beta-glucuronidase reaction product export Alpha-Hydroxyalprazolam, periplasmatic | Alpha-Hydroxyalprazolam [cytosol] => Alpha-Hydroxyalprazolam [periplasm] | several | - | - | -
Alpha-Hydroxyalprazolam diffusion extracellular to periplasm | Alpha-Hydroxyalprazolam [extracellular space] <=> Alpha-Hydroxyalprazolam [periplasm] | several | - | - | -
Desmethylalfentanil Glucuronide (AM14 Glucuronide) diffusion extracellular to periplasm | Desmethylalfentanil Glucuronide (AM14 Glucuronide) [extracellular space] <=> Desmethylalfentanil Glucuronide (AM14 Glucuronide) [periplasm] | several | - | - | -
Glucuronate transport in via proton symport Desmethylalfentanil Glucuronide (AM14 Glucuronide), periplasmatic | Desmethylalfentanil Glucuronide (AM14 Glucuronide) [periplasm] + proton [periplasm] => Desmethylalfentanil Glucuronide (AM14 Glucuronide) [cytosol] + proton [cytosol] | several | - | - | -
beta-glucuronidase reaction product export Desmethylalfentanil (AM14), periplasmatic | Desmethylalfentanil (AM14) [cytosol] => Desmethylalfentanil (AM14) [periplasm] | several | - | - | -
Desmethylalfentanil (AM14) diffusion extracellular to periplasm | Desmethylalfentanil (AM14) [extracellular space] <=> Desmethylalfentanil (AM14) [periplasm] | several | - | - | -
beta-glucuronidase reaction product export AM1c (cyclosporine), periplasmatic | AM1c (cyclosporine) [cytosol] => AM1c (cyclosporine) [periplasm] | several | - | - | -
AM1c (cyclosporine) diffusion extracellular to periplasm | AM1c (cyclosporine) [extracellular space] <=> AM1c (cyclosporine) [periplasm] | several | - | - | -
AM1c-glucuronide (cyclosporine) diffusion extracellular to periplasm | AM1c-glucuronide (cyclosporine) [extracellular space] <=> AM1c-glucuronide (cyclosporine) [periplasm] | several | - | - | -
Glucuronate transport in via proton symport AM1c-glucuronide (cyclosporine), periplasmatic | AM1c-glucuronide (cyclosporine) [periplasm] + proton [periplasm] => AM1c-glucuronide (cyclosporine) [cytosol] + proton [cytosol] | several | - | - | -
N-(4-Hydroxyphenyl)Propanamide Glucuronide (AM5 Glucuronide) diffusion extracellular to periplasm | N-(4-Hydroxyphenyl)Propanamide Glucuronide (AM5 Glucuronide) [extracellular space] <=> N-(4-Hydroxyphenyl)Propanamide Glucuronide (AM5 Glucuronide) [periplasm] | several | - | - | -
Glucuronate transport in via proton symport N-(4-Hydroxyphenyl)Propanamide Glucuronide (AM5 Glucuronide), periplasmatic | N-(4-Hydroxyphenyl)Propanamide Glucuronide (AM5 Glucuronide) [periplasm] + proton [periplasm] => N-(4-Hydroxyphenyl)Propanamide Glucuronide (AM5 Glucuronide) [cytosol] + proton [cytosol] | several | - | - | -
beta-glucuronidase reaction product export N-(4-Hydroxyphenyl)Propanamide (AM5), periplasmatic | N-(4-Hydroxyphenyl)Propanamide (AM5) [cytosol] => N-(4-Hydroxyphenyl)Propanamide (AM5) [periplasm] | several | - | - | -
N-(4-Hydroxyphenyl)Propanamide (AM5) diffusion extracellular to periplasm | N-(4-Hydroxyphenyl)Propanamide (AM5) [extracellular space] <=> N-(4-Hydroxyphenyl)Propanamide (AM5) [periplasm] | several | - | - | -
Desmethylnoralfentanil Glucuronide (AM6 Glucuronide) diffusion extracellular to periplasm | Desmethylnoralfentanil Glucuronide (AM6 Glucuronide) [extracellular space] <=> Desmethylnoralfentanil Glucuronide (AM6 Glucuronide) [periplasm] | several | - | - | -
Glucuronate transport in via proton symport Desmethylnoralfentanil Glucuronide (AM6 Glucuronide), periplasmatic | Desmethylnoralfentanil Glucuronide (AM6 Glucuronide) [periplasm] + proton [periplasm] => Desmethylnoralfentanil Glucuronide (AM6 Glucuronide) [cytosol] + proton [cytosol] | several | - | - | -
beta-glucuronidase reaction product export Desmethylnoralfentanil (AM6), periplasmatic | Desmethylnoralfentanil (AM6) [cytosol] => Desmethylnoralfentanil (AM6) [periplasm] | several | - | - | -
Desmethylnoralfentanil (AM6) diffusion extracellular to periplasm | Desmethylnoralfentanil (AM6) [extracellular space] <=> Desmethylnoralfentanil (AM6) [periplasm] | several | - | - | -
Carboxylamiodarone Glucuronide (M19) diffusion extracellular to periplasm | Carboxylamiodarone Glucuronide (M19) [extracellular space] <=> Carboxylamiodarone Glucuronide (M19) [periplasm] | several | - | - | -
Glucuronate transport in via proton symport Carboxylamiodarone Glucuronide (M19), periplasmatic | Carboxylamiodarone Glucuronide (M19) [periplasm] + proton [periplasm] => Carboxylamiodarone Glucuronide (M19) [cytosol] + proton [cytosol] | several | - | - | -
beta-glucuronidase reaction product export Carboxylamiodarone (M12), periplasmatic | Carboxylamiodarone (M12) [cytosol] => Carboxylamiodarone (M12) [periplasm] | several | - | - | -
Carboxylamiodarone (M12) diffusion extracellular to periplasm | Carboxylamiodarone (M12) [extracellular space] <=> Carboxylamiodarone (M12) [periplasm] | several | - | - | -
Amiodarone Glucuronide (M16) diffusion extracellular to periplasm | Amiodarone Glucuronide (M16) [extracellular space] <=> Amiodarone Glucuronide (M16) [periplasm] | several | - | - | -
Glucuronate transport in via proton symport Amiodarone Glucuronide (M16), periplasmatic | Amiodarone Glucuronide (M16) [periplasm] + proton [periplasm] => Amiodarone Glucuronide (M16) [cytosol] + proton [cytosol] | several | - | - | -
beta-glucuronidase reaction product export Amiodarone, periplasmatic | Amiodarone [cytosol] => Amiodarone [periplasm] | several | - | - | -
Amiodarone diffusion extracellular to periplasm | Amiodarone [extracellular space] <=> Amiodarone [periplasm] | several | - | - | -
Amantadine M6 Glucuronide diffusion extracellular to periplasm | Amantadine M6 Glucuronide [extracellular space] <=> Amantadine M6 Glucuronide [periplasm] | several | - | - | -
Glucuronate transport in via proton symport Amantadine M6 Glucuronide, periplasmatic | Amantadine M6 Glucuronide [periplasm] + proton [periplasm] => Amantadine M6 Glucuronide [cytosol] + proton [cytosol] | several | - | - | -
beta-glucuronidase reaction product export Oxidation Product Of M3 M6, periplasmatic | Oxidation Product Of M3 M6 [cytosol] => Oxidation Product Of M3 M6 [periplasm] | several | - | - | -
Oxidation Product Of M3 M6 diffusion extracellular to periplasm | Oxidation Product Of M3 M6 [extracellular space] <=> Oxidation Product Of M3 M6 [periplasm] | several | - | - | -
4-Aminobenzoylglycine Glucuronide diffusion extracellular to periplasm | 4-Aminobenzoylglycine Glucuronide [extracellular space] <=> 4-Aminobenzoylglycine Glucuronide [periplasm] | several | - | - | -
Glucuronate transport in via proton symport 4-Aminobenzoylglycine Glucuronide, periplasmatic | 4-Aminobenzoylglycine Glucuronide [periplasm] + proton [periplasm] => 4-Aminobenzoylglycine Glucuronide [cytosol] + proton [cytosol] | several | - | - | -
beta-glucuronidase reaction product export 4-Aminobenzoylglycine, periplasmatic | 4-Aminobenzoylglycine [cytosol] => 4-Aminobenzoylglycine [periplasm] | several | - | - | -
4-Aminobenzoylglycine diffusion extracellular to periplasm | 4-Aminobenzoylglycine [extracellular space] <=> 4-Aminobenzoylglycine [periplasm] | several | - | - | -
7-Amino Nitrozepam diffusion extracellular to periplasm | 7-Amino Nitrozepam [extracellular space] <=> 7-Amino Nitrozepam [periplasm] | several | - | - | -
L-arabinose diffusion extracellular to periplasm | L-arabinose [extracellular space] <=> L-arabinose [periplasm] | several | - | - | -
L-arabinose transport via ABC system, periplasmatic | L-arabinose [periplasm] + ATP [cytosol] + Water [cytosol] => ADP [cytosol] + L-arabinose [cytosol] + proton [cytosol] + hydrogenphosphate [cytosol] | several | 3.6.3.17 | - | -
Arbutin diffusion extracellular to periplasm | Arbutin [extracellular space] <=> Arbutin [periplasm] | several | - | - | -
arbutin transport via PEP:Pyr PTS, periplasmatic | Arbutin [periplasm] + Phosphoenolpyruvate [cytosol] => Arbutin 6-phosphate [cytosol] + Pyruvate [cytosol] | several | - | - | -
L-arginine diffusion extracellular to periplasm | L-arginine [extracellular space] <=> L-arginine [periplasm] | several | - | - | -
Y+Lat2 Utilized Transport, periplasmatic | L-arginine [periplasm] + Ornithine [cytosol] <=> L-arginine [cytosol] + Ornithine [periplasm] | several | - | - | -
ornithine transport via ABC system, periplasmatic | ATP [cytosol] + Water [cytosol] + Ornithine [periplasm] => ADP [cytosol] + proton [cytosol] + Ornithine [cytosol] + hydrogenphosphate [cytosol] | several | 3.6.3.21 | - | -
Ornithine diffusion extracellular to periplasm | Ornithine [extracellular space] <=> Ornithine [periplasm] | several | - | - | -
arsenite diffusion extracellular to periplasm | arsenite [extracellular space] <=> arsenite [periplasm] | several | - | - | -
arsenite transport via diffusion, periplasmatic | arsenite [periplasm] <=> arsenite [cytosol] | several | - | - | -
arsenate diffusion extracellular to periplasm | arsenate [extracellular space] <=> arsenate [periplasm] | several | - | - | -
Arsenate transport via permease, periplasmatic | arsenate [periplasm] <=> arsenate [cytosol] | several | - | - | -
L-aspartate diffusion extracellular to periplasm | L-aspartate [extracellular space] <=> L-aspartate [periplasm] | several | - | - | -
L-aspartate transport via ABC system, periplasmatic | L-aspartate [periplasm] + ATP [cytosol] + Water [cytosol] => ADP [cytosol] + L-aspartate [cytosol] + proton [cytosol] + hydrogenphosphate [cytosol] | several | 3.6.3.21 | - | -
Aspartate transport via proton symport (2 H), periplasmatic | L-aspartate [periplasm] + 2 proton [periplasm] <=> L-aspartate [cytosol] + 2 proton [cytosol] | several | - | - | -
L-asparate transport via proton symport (3 H), periplasmatic | L-aspartate [periplasm] + 3 proton [periplasm] => L-aspartate [cytosol] + 3 proton [cytosol] | several | - | - | -
beta-glucuronidase reaction product export atorvastatin-acid, periplasmatic | atorvastatin-acid [cytosol] => atorvastatin-acid [periplasm] | several | - | - | -
atorvastatin-acid diffusion extracellular to periplasm | atorvastatin-acid [extracellular space] <=> atorvastatin-acid [periplasm] | several | - | - | -
atorvastatin-acyl-glucuronide / G2 diffusion extracellular to periplasm | atorvastatin-acyl-glucuronide / G2 [extracellular space] <=> atorvastatin-acyl-glucuronide / G2 [periplasm] | several | - | - | -
Glucuronate transport in via proton symport atorvastatin-acyl-glucuronide / G2, periplasmatic | atorvastatin-acyl-glucuronide / G2 [periplasm] + proton [periplasm] => atorvastatin-acyl-glucuronide / G2 [cytosol] + proton [cytosol] | several | - | - | -
atorvastatin-ether-glucuronide -G1 diffusion extracellular to periplasm | atorvastatin-ether-glucuronide -G1 [extracellular space] <=> atorvastatin-ether-glucuronide -G1 [periplasm] | several | - | - | -
Glucuronate transport in via proton symport atorvastatin-ether-glucuronide -G1, periplasmatic | atorvastatin-ether-glucuronide -G1 [periplasm] + proton [periplasm] => atorvastatin-ether-glucuronide -G1 [cytosol] + proton [cytosol] | several | - | - | -
atorvastatin-lactone-ether-glucuronide / G3 diffusion extracellular to periplasm | atorvastatin-lactone-ether-glucuronide / G3 [extracellular space] <=> atorvastatin-lactone-ether-glucuronide / G3 [periplasm] | several | - | - | -
Glucuronate transport in via proton symport atorvastatin-lactone-ether-glucuronide / G3, periplasmatic | atorvastatin-lactone-ether-glucuronide / G3 [periplasm] + proton [periplasm] => atorvastatin-lactone-ether-glucuronide / G3 [cytosol] + proton [cytosol] | several | - | - | -
beta-glucuronidase reaction product export atorvastatin-lactone, periplasmatic | atorvastatin-lactone [cytosol] => atorvastatin-lactone [periplasm] | several | - | - | -
atorvastatin-lactone diffusion extracellular to periplasm | atorvastatin-lactone [extracellular space] <=> atorvastatin-lactone [periplasm] | several | - | - | -
Bis-(P-Hydroxy-Phenyl)-Pyridyl-2-Methane Glucuronide diffusion extracellular to periplasm | Bis-(P-Hydroxy-Phenyl)-Pyridyl-2-Methane Glucuronide [extracellular space] <=> Bis-(P-Hydroxy-Phenyl)-Pyridyl-2-Methane Glucuronide [periplasm] | several | - | - | -
Glucuronate transport in via proton symport Bis-(P-Hydroxy-Phenyl)-Pyridyl-2-Methane Glucuronide, periplasmatic | Bis-(P-Hydroxy-Phenyl)-Pyridyl-2-Methane Glucuronide [periplasm] + proton [periplasm] => Bis-(P-Hydroxy-Phenyl)-Pyridyl-2-Methane Glucuronide [cytosol] + proton [cytosol] | several | - | - | -
beta-glucuronidase reaction product export (Bis-(P-Hydroxyphenyl)-Pyridyl-2-Methane, periplasmatic | (Bis-(P-Hydroxyphenyl)-Pyridyl-2-Methane [cytosol] => (Bis-(P-Hydroxyphenyl)-Pyridyl-2-Methane [periplasm] | several | - | - | -
(Bis-(P-Hydroxyphenyl)-Pyridyl-2-Methane diffusion extracellular to periplasm | (Bis-(P-Hydroxyphenyl)-Pyridyl-2-Methane [extracellular space] <=> (Bis-(P-Hydroxyphenyl)-Pyridyl-2-Methane [periplasm] | several | - | - | -
beta-glucuronidase reaction product export BILR 355, periplasmatic | BILR 355 [cytosol] => BILR 355 [periplasm] | several | - | - | -
BILR 355 diffusion extracellular to periplasm | BILR 355 [extracellular space] <=> BILR 355 [periplasm] | several | - | - | -
BILR M10 diffusion extracellular to periplasm | BILR M10 [extracellular space] <=> BILR M10 [periplasm] | several | - | - | -
Glucuronate transport in via proton symport BILR M10, periplasmatic | BILR M10 [periplasm] + proton [periplasm] => BILR M10 [cytosol] + proton [cytosol] | several | - | - | -
BILR M12 diffusion extracellular to periplasm | BILR M12 [extracellular space] <=> BILR M12 [periplasm] | several | - | - | -
Glucuronate transport in via proton symport BILR M12, periplasmatic | BILR M12 [periplasm] + proton [periplasm] => BILR M12 [cytosol] + proton [cytosol] | several | - | - | -
beta-glucuronidase reaction product export BILR M14, periplasmatic | BILR M14 [cytosol] => BILR M14 [periplasm] | several | - | - | -
BILR M14 diffusion extracellular to periplasm | BILR M14 [extracellular space] <=> BILR M14 [periplasm] | several | - | - | -
BILR M15 diffusion extracellular to periplasm | BILR M15 [extracellular space] <=> BILR M15 [periplasm] | several | - | - | -
Glucuronate transport in via proton symport BILR M15, periplasmatic | BILR M15 [periplasm] + proton [periplasm] => BILR M15 [cytosol] + proton [cytosol] | several | - | - | -
BILR M16 diffusion extracellular to periplasm | BILR M16 [extracellular space] <=> BILR M16 [periplasm] | several | - | - | -
Glucuronate transport in via proton symport BILR M16, periplasmatic | BILR M16 [periplasm] + proton [periplasm] => BILR M16 [cytosol] + proton [cytosol] | several | - | - | -
beta-glucuronidase reaction product export BILR M7, periplasmatic | BILR M7 [cytosol] => BILR M7 [periplasm] | several | - | - | -
BILR M7 diffusion extracellular to periplasm | BILR M7 [extracellular space] <=> BILR M7 [periplasm] | several | - | - | -
Bosentan Glucuronide diffusion extracellular to periplasm | Bosentan Glucuronide [extracellular space] <=> Bosentan Glucuronide [periplasm] | several | - | - | -
Glucuronate transport in via proton symport Bosentan Glucuronide, periplasmatic | Bosentan Glucuronide [periplasm] + proton [periplasm] => Bosentan Glucuronide [cytosol] + proton [cytosol] | several | - | - | -
beta-glucuronidase reaction product export Bosentan, periplasmatic | Bosentan [cytosol] => Bosentan [periplasm] | several | - | - | -
Bosentan diffusion extracellular to periplasm | Bosentan [extracellular space] <=> Bosentan [periplasm] | several | - | - | -
butanesulfonate diffusion extracellular to periplasm | butanesulfonate [extracellular space] <=> butanesulfonate [periplasm] | several | - | - | -
butanesulfonate transport via ABC system, periplasmatic | ATP [cytosol] + butanesulfonate [periplasm] + Water [cytosol] => ADP [cytosol] + butanesulfonate [cytosol] + proton [cytosol] + hydrogenphosphate [cytosol] | several | - | - | -
Benzamide transport via proton symport, periplasm | Benzamide [periplasm] + proton [periplasm] <=> Benzamide [cytosol] + proton [cytosol] | several | - | - | -
Benzoic Acid Glucuronide diffusion extracellular to periplasm | Benzoic Acid Glucuronide [extracellular space] <=> Benzoic Acid Glucuronide [periplasm] | several | - | - | -
Glucuronate transport in via proton symport Benzoic Acid Glucuronide, periplasmatic | Benzoic Acid Glucuronide [periplasm] + proton [periplasm] => Benzoic Acid Glucuronide [cytosol] + proton [cytosol] | several | - | - | -
beta-glucuronidase reaction product export Benzoate, periplasmatic | benzoate [cytosol] => benzoate [periplasm] | several | - | - | -
benzoate diffusion extracellular to periplasm | benzoate [extracellular space] <=> benzoate [periplasm] | several | - | - | -
calcium(2+) diffusion extracellular to periplasm | calcium(2+) [extracellular space] <=> calcium(2+) [periplasm] | several | 3.6.3.8 | - | -
Calcium transport via proton antiport, irreversible, periplasmatic | calcium(2+) [periplasm] + proton [cytosol] => calcium(2+) [cytosol] + proton [periplasm] | several | - | - | -
S-carboxy ibuprofen glucuronide diffusion extracellular to periplasm | S-carboxy ibuprofen glucuronide [extracellular space] <=> S-carboxy ibuprofen glucuronide [periplasm] | several | - | - | -
Glucuronate transport in via proton symport (in),S-carboxy ibuprofen glucuronide, periplasmatic | S-carboxy ibuprofen glucuronide [periplasm] + proton [periplasm] => S-carboxy ibuprofen glucuronide [cytosol] + proton [cytosol] | several | - | - | -
beta-glucuronidase reaction product export,S-carboxy ibuprofen, periplasmatic | S-carboxy ibuprofen [cytosol] => S-carboxy ibuprofen [periplasm] | several | - | - | -
S-carboxy ibuprofen diffusion extracellular to periplasm | S-carboxy ibuprofen [extracellular space] <=> S-carboxy ibuprofen [periplasm] | several | - | - | -
Cob(I)alamin diffusion extracellular to periplasm | Cob(I)alamin [extracellular space] <=> Cob(I)alamin [periplasm] | several | - | - | -
Cob(1)alamin transport via ABC system, periplasmatic | ATP [cytosol] + Cob(I)alamin [periplasm] + Water [cytosol] => ADP [cytosol] + Cob(I)alamin [cytosol] + proton [cytosol] + hydrogenphosphate [cytosol] | several | 3.6.3.33 | - | -
Cob(II)alamin diffusion extracellular to periplasm | Cob(II)alamin [extracellular space] <=> Cob(II)alamin [periplasm] | several | - | - | -
Cob(II)alamin transport via ABC system, periplasmatic | ATP [cytosol] + Cob(II)alamin [periplasm] + Water [cytosol] => ADP [cytosol] + Cob(II)alamin [cytosol] + proton [cytosol] + hydrogenphosphate [cytosol] | several | - | - | -
Carbamazepine Glucuronide diffusion extracellular to periplasm | Carbamazepine Glucuronide [extracellular space] <=> Carbamazepine Glucuronide [periplasm] | several | - | - | -
Glucuronate transport in via proton symport Carbamazepine Glucuronide, periplasmatic | Carbamazepine Glucuronide [periplasm] + proton [periplasm] => Carbamazepine Glucuronide [cytosol] + proton [cytosol] | several | - | - | -
beta-glucuronidase reaction product export Carbamazepine, periplasmatic | Carbamazepine [cytosol] => Carbamazepine [periplasm] | several | - | - | -
Carbamazepine diffusion extracellular to periplasm | Carbamazepine [extracellular space] <=> Carbamazepine [periplasm] | several | - | - | -
cadmium transport out via ABC system, periplasmatic | ATP [cytosol] + Cadmium [cytosol] + Water [cytosol] => ADP [cytosol] + Cadmium [periplasm] + proton [cytosol] + hydrogenphosphate [cytosol] | several | - | - | -
Cadmium diffusion extracellular to periplasm | Cadmium [extracellular space] <=> Cadmium [periplasm] | several | - | - | -
CD6168 Glucuronide diffusion extracellular to periplasm | CD6168 Glucuronide [extracellular space] <=> CD6168 Glucuronide [periplasm] | several | - | - | -
Glucuronate transport in via proton symport CD6168 Glucuronide, periplasmatic | CD6168 Glucuronide [periplasm] + proton [periplasm] => CD6168 Glucuronide [cytosol] + proton [cytosol] | several | - | - | -
beta-glucuronidase reaction product export CD6168, periplasmatic | CD6168 [cytosol] => CD6168 [periplasm] | several | - | - | -
CD6168 diffusion extracellular to periplasm | CD6168 [extracellular space] <=> CD6168 [periplasm] | several | - | - | -
L-cysteinylglycine diffusion extracellular to periplasm | L-cysteinylglycine [extracellular space] <=> L-cysteinylglycine [periplasm] | several | - | - | -
L-cysteinylglycine transport via ABC system, periplasmatic | ATP [cytosol] + L-cysteinylglycine [periplasm] + Water [cytosol] => ADP [cytosol] + L-cysteinylglycine [cytosol] + proton [cytosol] + hydrogenphosphate [cytosol] | several | - | - | -
Chloramphenicol 3-Glucuronide diffusion extracellular to periplasm | Chloramphenicol 3-Glucuronide [extracellular space] <=> Chloramphenicol 3-Glucuronide [periplasm] | several | - | - | -
Glucuronate transport in via proton symport Chloramphenicol 3-Glucuronide, periplasmatic | Chloramphenicol 3-Glucuronide [periplasm] + proton [periplasm] => Chloramphenicol 3-Glucuronide [cytosol] + proton [cytosol] | several | - | - | -
beta-glucuronidase reaction product export Chloramphenicol, periplasmatic | Chloramphenicol [cytosol] => Chloramphenicol [periplasm] | several | - | - | -
Chloramphenicol diffusion extracellular to periplasm | Chloramphenicol [extracellular space] <=> Chloramphenicol [periplasm] | several | - | - | -
Citrate diffusion extracellular to periplasm | Citrate [extracellular space] <=> Citrate [periplasm] | several | - | - | -
Citrate transport via succinate antiport, periplasmatic | Citrate [periplasm] + Succinate [cytosol] <=> Citrate [cytosol] + Succinate [periplasm] | several | - | - | -
succinate transport via proton symport (2 H), periplasmatic | 2 proton [periplasm] + Succinate [periplasm] => 2 proton [cytosol] + Succinate [cytosol] | several | - | - | -
succinate transport via proton symport, periplasmatic | proton [periplasm] + Succinate [periplasm] <=> proton [cytosol] + Succinate [cytosol] | several | - | - | -
Succintate transport via proton symport (3 H), periplasmatic | 3 proton [periplasm] + Succinate [periplasm] => 3 proton [cytosol] + Succinate [cytosol] | several | - | - | -
Succinate diffusion extracellular to periplasm | Succinate [extracellular space] <=> Succinate [periplasm] | several | - | - | -
iron (III) dicitrate transport via ABC system, periplasmatic | ATP [cytosol] + 2 Citrate [periplasm] + Fe3+ [periplasm] + Water [cytosol] => ADP [cytosol] + 2 Citrate [cytosol] + Fe3+ [cytosol] + proton [cytosol] + hydrogenphosphate [cytosol] | several | - | - | -
Carboxycelecoxib Glucuronide diffusion extracellular to periplasm | Carboxycelecoxib Glucuronide [extracellular space] <=> Carboxycelecoxib Glucuronide [periplasm] | several | - | - | -
Glucuronate transport in via proton symport Carboxycelecoxib Glucuronide, periplasmatic | Carboxycelecoxib Glucuronide [periplasm] + proton [periplasm] => Carboxycelecoxib Glucuronide [cytosol] + proton [cytosol] | several | - | - | -
beta-glucuronidase reaction product export Carboxycelecoxib, periplasmatic | Carboxycelecoxib [cytosol] => Carboxycelecoxib [periplasm] | several | - | - | -
Carboxycelecoxib diffusion extracellular to periplasm | Carboxycelecoxib [extracellular space] <=> Carboxycelecoxib [periplasm] | several | - | - | -
Celecoxib Glucuronide diffusion extracellular to periplasm | Celecoxib Glucuronide [extracellular space] <=> Celecoxib Glucuronide [periplasm] | several | - | - | -
Glucuronate transport in via proton symport Celecoxib Glucuronide, periplasmatic | Celecoxib Glucuronide [periplasm] + proton [periplasm] => Celecoxib Glucuronide [cytosol] + proton [cytosol] | several | - | - | -
beta-glucuronidase reaction product export Celecoxib, periplasmatic | Celecoxib [cytosol] => Celecoxib [periplasm] | several | - | - | -
Celecoxib diffusion extracellular to periplasm | Celecoxib [extracellular space] <=> Celecoxib [periplasm] | several | - | - | -
beta-glucuronidase reaction product export Clopidogrel Carboxylic Acid, periplasmatic | Clopidogrel Carboxylic Acid [cytosol] => Clopidogrel Carboxylic Acid [periplasm] | several | - | - | -
Clopidogrel Carboxylic Acid diffusion extracellular to periplasm | Clopidogrel Carboxylic Acid [extracellular space] <=> Clopidogrel Carboxylic Acid [periplasm] | several | - | - | -
Clopidogrel Acyl-Beta-D-Glucuronide diffusion extracellular to periplasm | Clopidogrel Acyl-Beta-D-Glucuronide [extracellular space] <=> Clopidogrel Acyl-Beta-D-Glucuronide [periplasm] | several | - | - | -
Glucuronate transport in via proton symport Clopidogrel Acyl-Beta-D-Glucuronide, periplasmatic | Clopidogrel Acyl-Beta-D-Glucuronide [periplasm] + proton [periplasm] => Clopidogrel Acyl-Beta-D-Glucuronide [cytosol] + proton [cytosol] | several | - | - | -
Chloride diffusion extracellular to periplasm | Chloride [extracellular space] <=> Chloride [periplasm] | several | - | - | -
Major Facilitator(MFS) TCDB:2.A.1.14.6, periplasmatic | Chloride [periplasm] <=> Chloride [cytosol] | several | - | - | -
carbon dioxide diffusion extracellular to periplasm | Carbon dioxide [extracellular space] <=> Carbon dioxide [periplasm] | several | - | - | -
CO2 Transporter via Diffusion, periplasmatic | Carbon dioxide [periplasm] <=> Carbon dioxide [cytosol] | several | - | - | -
Co2+ diffusion extracellular to periplasm | Co2+ [extracellular space] <=> Co2+ [periplasm] | several | - | - | -
cobalt transport in/out via permease (no H+), periplasmatic | Co2+ [cytosol] <=> Co2+ [periplasm] | several | - | - | -
L-Carnitine diffusion extracellular to periplasm | L-Carnitine [extracellular space] <=> L-Carnitine [periplasm] | several | - | - | -
Carnitine/butyrobetaine antiporter, periplasmatic | L-Carnitine [periplasm] + gamma-butyrobetaine [cytosol] <=> L-Carnitine [cytosol] + gamma-butyrobetaine [periplasm] | several | - | - | -
gamma-butyrobetaine diffusion extracellular to periplasm | gamma-butyrobetaine [extracellular space] <=> gamma-butyrobetaine [periplasm] | several | - | - | -
beta-glucuronidase reaction product export cerivastatin-M1, periplasmatic | cerivastatin-M1 [cytosol] => cerivastatin-M1 [periplasm] | several | - | - | -
cerivastatin-M1 diffusion extracellular to periplasm | cerivastatin-M1 [extracellular space] <=> cerivastatin-M1 [periplasm] | several | - | - | -
beta-glucuronidase reaction product export cerivastatin-M23, periplasmatic | cerivastatin-M23 [cytosol] => cerivastatin-M23 [periplasm] | several | - | - | -
cerivastatin-M23 diffusion extracellular to periplasm | cerivastatin-M23 [extracellular space] <=> cerivastatin-M23 [periplasm] | several | - | - | -
crotonobetaine diffusion extracellular to periplasm | crotonobetaine [extracellular space] <=> crotonobetaine [periplasm] | several | - | - | -
Crotonobetaine transport, periplasmatic | crotonobetaine [cytosol] => crotonobetaine [periplasm] | several | - | - | -
Cu2+ diffusion extracellular to periplasm | Cu2+ [extracellular space] <=> Cu2+ [periplasm] | several | - | - | -
Copper transport via ABC system, periplasmatic | ATP [cytosol] + Cu2+ [periplasm] + Water [cytosol] => ADP [cytosol] + Cu2+ [cytosol] + proton [cytosol] + hydrogenphosphate [cytosol] | several | - | - | -
Copper export via ATPase, periplasmatic | ATP [cytosol] + Cu2+ [cytosol] + Water [cytosol] => ADP [cytosol] + Cu2+ [periplasm] + proton [cytosol] + hydrogenphosphate [cytosol] | several | - | - | -
cerivastatin-M1-glucuronide diffusion extracellular to periplasm | cerivastatin-M1-glucuronide [extracellular space] <=> cerivastatin-M1-glucuronide [periplasm] | several | - | - | -
Glucuronate transport in via proton symport cerivastatin-M1-glucuronide, periplasmatic | cerivastatin-M1-glucuronide [periplasm] + proton [periplasm] => cerivastatin-M1-glucuronide [cytosol] + proton [cytosol] | several | - | - | -

Subsystem: Transport, periplasmatic